AGORA2 Staphylococcus aureus M1126: Fatty acid oxidation
Organism: Staphylococcus aureus M1126
9 reactions and 8 genes.

reaction | equation | compartment | EC | gene rule | PMID
ACACT2r: acetyl-CoA C-acyltransferase (butanoyl-CoA) (r) | Acetyl-CoA + Butanoyl-CoA ⇌ 3-Oxohexanoyl-CoA + CoA | cytosol | 2.3.1.16 | (WW7_RS06710 or WW7_RS05500 or WW7_RS04910) or (WW7_RS06710 or WW7_RS05500) | -
ACACT3r: acetyl-CoA C-acyltransferase (hexanoyl-CoA) (r) | Acetyl-CoA + Hexanoyl-CoA (n-C6:0CoA) ⇌ 3-Oxooctanoyl-CoA + CoA | cytosol | 2.3.1.16 | WW7_RS06710 or WW7_RS05500 or WW7_RS04910 | -
ACACT4r: acetyl-CoA C-acyltransferase (octanoyl-CoA) (r) | Acetyl-CoA + Octanoyl-CoA (n-C8:0CoA) ⇌ 3-Oxodecanoyl-CoA + CoA | cytosol | 2.3.1.16 | WW7_RS06710 or WW7_RS04910 or WW7_RS05500 | -
ACACT5r: acetyl-CoA C-acyltransferase (decanoyl-CoA) (r) | Acetyl-CoA + Decanoyl-CoA (n-C10:0CoA) ⇌ 3-Oxododecanoyl-CoA + CoA | cytosol | 2.3.1.16 | WW7_RS06710 or WW7_RS05500 or WW7_RS04910 | -
ACACT6r: acetyl-CoA C-acyltransferase (dodecanoyl-CoA) (r) | Acetyl-CoA + Dodecanoyl-CoA (n-C12:0CoA) ⇌ 3-Oxotetradecanoyl-CoA + CoA | cytosol | 2.3.1.16 | WW7_RS06710 or WW7_RS04910 or WW7_RS05500 | -
ACACT7r: acetyl-CoA C-acyltransferase (tetradecanoyl-CoA) (r) | Acetyl-CoA + Tetradecanoyl-CoA (n-C14:0CoA) ⇌ 3-oxopalmitoyl-CoA(4-) + CoA | cytosol | 2.3.1.16 | WW7_RS05500 or WW7_RS04910 or WW7_RS06710 | -
ACCOAC: Acetyl Coenzyme A Carboxylase | Acetyl-CoA + ATP + Bicarbonate → ADP + H+ + Malonyl-CoA + phosphate | cytosol | 6.4.1.2 | WW7_RS11380 or WW7_RS11385 | -
MCOATA: Malonyl Coenzyme A-Acp Transacylase | acyl carrier protein + Malonyl-CoA ⇌ CoA + Malonyl-[acyl-carrier protein] | cytosol | 2.3.1.85 | WW7_RS09525 | -
ACOATA: Acetyl Coenzyme A Acp Transacylase | acyl carrier protein + Acetyl-CoA ⇌ Acetyl-ACP + CoA | cytosol | 2.3.1.38 | WW7_RS08495 and WW7_RS08500 | -

Genes: WW7_RS06710, WW7_RS05500, WW7_RS04910, WW7_RS11380, WW7_RS11385, WW7_RS08495, WW7_RS08500, WW7_RS09525